Cardiolipin Biosynthesis CL(8:0/11:0/i-14:0/15:0) (SMP0226840)

Organism: Homo sapiens
Category: Metabolite Pathway / Metabolic

Description
Cardiolipin (CL) is an important component of the inner mitochondrial membrane where it constitutes about 20% of the total lipid composition. It is essential for the optimal function of numerous enzymes that are involved in mitochondrial energy metabolism (Wikipedia). Cardiolipin biosynthesis occurs mainly in the mitochondria, but there also exists an alternative synthesis route for CDP-diacylglycerol that takes place in the endoplasmic reticulum. This second route may supplement this pathway. All membrane-localized enzymes are coloured dark green in the image. First, dihydroxyacetone phosphate (or glycerone phosphate) from glycolysis is used by the cytosolic enzyme glycerol-3-phosphate dehydrogenase [NAD(+)] to synthesize sn-glycerol 3-phosphate. Second, the mitochondrial outer membrane enzyme glycerol-3-phosphate acyltransferase esterifies an acyl-group to the sn-1 position of sn-glycerol 3-phosphate to form 1-acyl-sn-glycerol 3-phosphate (lysophosphatidic acid or LPA). Third, the enzyme 1-acyl-sn-glycerol-3-phosphate acyltransferase converts LPA into phosphatidic acid (PA or 1,2-diacyl-sn-glycerol 3-phosphate) by esterifying an acyl-group to the sn-2 position of the glycerol backbone. PA is then transferred to the inner mitochondrial membrane to continue cardiolipin synthesis. Fourth, magnesium-dependent phosphatidate cytidylyltransferase catalyzes the conversion of PA into CDP-diacylglycerol. Fifth, CDP-diacylglycerol--glycerol-3-phosphate 3-phosphatidyltransferase synthesizes phosphatidylglycerophosphate (PGP). Sixth, phosphatidylglycerophosphatase and protein-tyrosine phosphatase dephosphorylates PGP to form phosphatidylglycerol (PG). Last, cardiolipin synthase catalyzes the synthesis of cardiolipin by transferring a phosphatidyl group from a second CDP-diacylglycerol to PG. It requires a divalent metal cation cofactor.

Proteins
Glycerol-3-phosphate dehydrogenase [NAD(+)], cytoplasmic (GPD1, P21695); 1-Acyl-sn-glycerol-3-phosphate acyltransferase epsilon (AGPAT5, Q9NUQ2); Phosphatidate cytidylyltransferase 2 (CDS2, O95674); CDP-diacylglycerol--glycerol-3-phosphate 3-phosphatidyltransferase, mitochondrial (PGS1, Q32NB8); Phosphatidylglycerophosphatase and protein-tyrosine phosphatase 1 (PTPMT1, Q8WUK0); Cardiolipin synthase (CRLS1, Q9UJA2); Glycerol-3-phosphate acyltransferase

Genes in the diagram
GPAM

Metabolites
Coenzyme A; Cytidine monophosphate; Cytidine triphosphate; Dihydroxyacetone phosphate; Glycerol 3-phosphate; Hydrogen Ion; LysoPA(8:0/0:0); NAD; NADH; Octanoyl-CoA; PG(16:0/16:0); Phosphate; Pyrophosphate; Undecanoyl-CoA; Water

Reactions among these elements
1. Dihydroxyacetone phosphate + NADH => Glycerol 3-phosphate + NAD; enzyme: Glycerol-3-phosphate dehydrogenase [NAD(+)], cytoplasmic (GPD1)
2. Octanoyl-CoA + Glycerol 3-phosphate => Coenzyme A + LysoPA(8:0/0:0); enzyme: Glycerol-3-phosphate acyltransferase (GPAM)

References
PMID 16678169, PMID 21173190, PMID 22409430, PMID 16460752, PMID 24549054, PMID 7772607, PMID 14702039, PMID 17974005